traumatin and (Z)-3-hexen-1-yl acetate biosynthesis in an organism or community that the file does not name
Subsystem of filtered-Reactions.tbl (DriesClose/Validation-PaRMMoSaHN), a genome-scale metabolic model of an organism or community that the file does not name. It holds 4 reactions and 4 genes.

1. Ethanol:NADP+ oxidoreductase (rxn00536_c0), EC 1.1.1.2
   NADP + Ethanol ⇌ H+ + NADPH + Acetaldehyde  (cytosol)
   Genes: BPNJPA_10250

2. Glycerol:NADP+ oxidoreductase (rxn00765_c0), EC 1.1.1.2
   NADP + Glycerol ⇌ H+ + NADPH + D-Glyceraldehyde  (cytosol)
   Genes: BPNJPA_00280 or BPNJPA_09320 or BPNJPA_10250 or BPNJPA_12300

3. indole-3-ethanol:NADP+ oxidoreductase (rxn01939_c0), EC 1.1.1.2
   NADP + Tryptophol ⇌ H+ + NADPH + Indoleacetaldehyde  (cytosol)
   Genes: BPNJPA_10250

4. 6-Hydroxyhexanoate:NADP+ oxidoreductase (rxn03546_c0), EC 1.1.1.2
   NADP + 6-Hydroxyhexanoate ⇌ H+ + NADPH + 6-Oxohexanoate  (cytosol)
   Genes: BPNJPA_10250